Phosphatidylcholine Biosynthesis PC(22:5(7Z,10Z,13Z,16Z,19Z)/22:6(4Z,7Z,10Z,13Z,16Z,19Z)) (SMP0087181, PW088200)

Organism: Rattus norvegicus
Category: Metabolite Pathway / Metabolic
Propagated by homology from PW015837

Description:
Phosphatidylcholines (PC) are a class of phospholipids that incorporate a phosphocholine headgroup into a diacylglycerol backbone. They are the most abundant phospholipid in eukaryotic cell membranes and has both structural and signalling roles. In eukaryotes, there exist two phosphatidylcholine biosynthesis pathways: the Kennedy pathway and the methylation pathway. The Kennedy pathway begins with the direct phosphorylation of free choline into phosphocholine followed by conversion into CDP-choline and subsequently phosphatidylcholine. It is the major synthesis route in animals. The methylation pathway involves the 3 successive methylations of phosphatidylethanolamine to form phosphatidylcholine. The first reaction of the Kennedy pathway involves the cytosol-localized enzyme choline/ethanolamine kinase catalyzing the conversion of choline into phosphocholine. Second, choline-phosphate cytidylyltransferase, localized to the endoplasmic reticulum membrane, catalyzes the conversion of phosphocholine to CDP-choline. Last, choline/ethanolaminephosphotransferase catalyzes phosphatidylcholine biosynthesis from CDP-choline. It requires either magnesium or manganese ions as cofactors. A parallel Kennedy pathway forms phosphatidylethanolamine from ethanolamine - the only difference being a different enzyme, ethanolamine-phosphate cytidylyltransferase, catalyzing the second step. Phosphatidylethanolamine is also synthesized from phosphatidylserine in the mitochondrial membrane by phosphatidylserine decarboxylase. Phosphatidylethanolamine funnels into the methylation pathway in which phosphatidylethanolamine N-methyltransferase (PEMT) then catalyzes three sequential N-methylation steps to convert phosphatidylethanolamine to phosphatidylcholine. PEMT uses S-adenosyl-L-methionine as a methyl donor.

Proteins:
Phosphatidylethanolamine N-methyltransferase (Pemt, Q08388); Phosphatidylserine decarboxylase proenzyme, mitochondrial (Pisd, D3ZAW2); Choline-phosphate cytidylyltransferase A (Pcyt1a, P19836); Ethanolamine-phosphate cytidylyltransferase (Pcyt2, O88637); Choline kinase alpha (Chka, Q01134); Cholinephosphotransferase 1 (Chpt1, Q66H21)

Metabolites:
Adenosine diphosphate; Adenosine triphosphate; CDP-Choline; CDP-Ethanolamine; Carbon dioxide; Choline; Cytidine monophosphate; Cytidine triphosphate; DG(22:5(7Z,10Z,13Z,16Z,19Z)/22:6(4Z,7Z,10Z,13Z,16Z,19Z)/0:0); Ethanolamine; Hydrogen Ion; O-Phosphoethanolamine; PC(22:5(7Z,10Z,13Z,16Z,19Z)/22:6(4Z,7Z,10Z,13Z,16Z,19Z)); PE(22:5(7Z,10Z,13Z,16Z,19Z)/22:6(4Z,7Z,10Z,13Z,16Z,19Z)); PE-NMe(22:5(7Z,10Z,13Z,16Z,19Z)/22:6(4Z,7Z,10Z,13Z,16Z,19Z)); PE-NMe2(22:5(7Z,10Z,13Z,16Z,19Z)/22:6(4Z,7Z,10Z,13Z,16Z,19Z)); PS(22:5(7Z,10Z,13Z,16Z,19Z)/22:6(4Z,7Z,10Z,13Z,16Z,19Z)); Phosphorylcholine; Pyrophosphate; S-Adenosylhomocysteine; S-Adenosylmethionine

Reactions and transport:
1. PS(22:5(7Z,10Z,13Z,16Z,19Z)/22:6(4Z,7Z,10Z,13Z,16Z,19Z)) => PE(22:5(7Z,10Z,13Z,16Z,19Z)/22:6(4Z,7Z,10Z,13Z,16Z,19Z)) + Carbon dioxide; enzyme: Phosphatidylserine decarboxylase proenzyme, mitochondrial (Pisd)
2. Transport: PE(22:5(7Z,10Z,13Z,16Z,19Z)/22:6(4Z,7Z,10Z,13Z,16Z,19Z)) [Mitochondrial Inner Membrane] => PE(22:5(7Z,10Z,13Z,16Z,19Z)/22:6(4Z,7Z,10Z,13Z,16Z,19Z)) [Mitochondrial membrane]
3. Transport: PE(22:5(7Z,10Z,13Z,16Z,19Z)/22:6(4Z,7Z,10Z,13Z,16Z,19Z)) [Endoplasmic Reticulum Membrane] => PE(22:5(7Z,10Z,13Z,16Z,19Z)/22:6(4Z,7Z,10Z,13Z,16Z,19Z)) [Mitochondrial membrane]
4. PE(22:5(7Z,10Z,13Z,16Z,19Z)/22:6(4Z,7Z,10Z,13Z,16Z,19Z)) + S-Adenosylmethionine => PE-NMe(22:5(7Z,10Z,13Z,16Z,19Z)/22:6(4Z,7Z,10Z,13Z,16Z,19Z)) + S-Adenosylhomocysteine; enzyme: Phosphatidylethanolamine N-methyltransferase (Pemt)
5. PE-NMe(22:5(7Z,10Z,13Z,16Z,19Z)/22:6(4Z,7Z,10Z,13Z,16Z,19Z)) + S-Adenosylmethionine => S-Adenosylhomocysteine + PE-NMe2(22:5(7Z,10Z,13Z,16Z,19Z)/22:6(4Z,7Z,10Z,13Z,16Z,19Z)); enzyme: Phosphatidylethanolamine N-methyltransferase (Pemt); EC 2.1.1.71
6. PE-NMe2(22:5(7Z,10Z,13Z,16Z,19Z)/22:6(4Z,7Z,10Z,13Z,16Z,19Z)) + S-Adenosylmethionine => PC(22:5(7Z,10Z,13Z,16Z,19Z)/22:6(4Z,7Z,10Z,13Z,16Z,19Z)) + S-Adenosylhomocysteine; enzyme: Phosphatidylethanolamine N-methyltransferase (Pemt); EC 2.1.1.71
7. Transport: PC(22:5(7Z,10Z,13Z,16Z,19Z)/22:6(4Z,7Z,10Z,13Z,16Z,19Z)) [Endoplasmic Reticulum Membrane] => PC(22:5(7Z,10Z,13Z,16Z,19Z)/22:6(4Z,7Z,10Z,13Z,16Z,19Z)) [Mitochondrial membrane]
8. Ethanolamine + Adenosine triphosphate => Adenosine diphosphate + Hydrogen Ion + O-Phosphoethanolamine; enzyme: Choline/ethanolamine kinase (Chka); EC 2.7.1.82
9. Cytidine triphosphate + O-Phosphoethanolamine => CDP-Ethanolamine + Pyrophosphate; enzyme: Ethanolamine-phosphate cytidylyltransferase (Pcyt2); EC 2.7.7.14
10. CDP-Ethanolamine + DG(22:5(7Z,10Z,13Z,16Z,19Z)/22:6(4Z,7Z,10Z,13Z,16Z,19Z)/0:0) => Cytidine monophosphate + PE(22:5(7Z,10Z,13Z,16Z,19Z)/22:6(4Z,7Z,10Z,13Z,16Z,19Z)); enzyme: Cholinephosphotransferase 1 (Chpt1)
11. Choline + Adenosine triphosphate => Adenosine diphosphate + Phosphorylcholine; enzyme: Choline/ethanolamine kinase (Chka)
12. Cytidine triphosphate + Phosphorylcholine => CDP-Choline + Pyrophosphate; enzyme: Choline-phosphate cytidylyltransferase (Pcyt1a); EC 2.7.7.15
13. CDP-Choline + DG(22:5(7Z,10Z,13Z,16Z,19Z)/22:6(4Z,7Z,10Z,13Z,16Z,19Z)/0:0) => Cytidine monophosphate + PC(22:5(7Z,10Z,13Z,16Z,19Z)/22:6(4Z,7Z,10Z,13Z,16Z,19Z)) + Hydrogen Ion; enzyme: Cholinephosphotransferase 1 (Chpt1)

References:
PMID 10493918, PMID 15489334, PMID 22673903, PMID 2166941, PMID 8381041